Lysine biosynthesis - Agrobacterium sp. CGMCC 11546
KEGG pathway agrc00300
Organism: Agrobacterium sp. CGMCC 11546 (Prokaryotes > Bacteria > Alphaproteobacteria > Agrobacterium)
Projected from a reference pathway through KEGG orthologs, so not all of it need apply to this organism.
Only part of this genome's gene assignments is listed here.
Class: Metabolism > Amino acid metabolism

Reactions
  L-Aspartate 4-semialdehyde => (2S,4S)-4-Hydroxy-2,3,4,5-tetrahydrodipicolinate. L-Aspartate 4-semialdehyde + Pyruvate <=> (2S,4S)-4-Hydroxy-2,3,4,5-tetrahydrodipicolinate + H2O (R10147, EC 4.3.3.7). Catalysed by 4-hydroxy-tetrahydrodipicolinate synthase: GSF67_12100.
  meso-2,6-Diaminoheptanedioate => L-Lysine. meso-2,6-Diaminoheptanedioate <=> L-Lysine + CO2 (R00451, EC 4.1.1.20). Catalysed by diaminopimelate decarboxylase: GSF67_07370, lysA (GSF67_21115).
  2,3,4,5-Tetrahydrodipicolinate => N-Succinyl-2-L-amino-6-oxoheptanedioate. Succinyl-CoA + 2,3,4,5-Tetrahydrodipicolinate + H2O <=> CoA + N-Succinyl-2-L-amino-6-oxoheptanedioate (R04365, EC 2.3.1.117). Catalysed by 2,3,4,5-tetrahydropyridine-2,6-dicarboxylate N-succinyltransferase: dapD (GSF67_00235).
  N-Succinyl-LL-2,6-diaminoheptanedioate => LL-2,6-Diaminoheptanedioate. N-Succinyl-LL-2,6-diaminoheptanedioate + H2O <=> Succinate + LL-2,6-Diaminoheptanedioate (R02734, EC 3.5.1.18). Catalysed by succinyl-diaminopimelate desuccinylase: dapE (GSF67_00230).
  UDP-N-acetylmuramoyl-L-alanyl-gamma-D-glutamyl-meso-2,6-diaminopimelate => UDP-N-acetylmuramoyl-L-alanyl-D-glutamyl-6-carboxy-L-lysyl-D-alanyl-D-alanine. ATP + UDP-N-acetylmuramoyl-L-alanyl-gamma-D-glutamyl-meso-2,6-diaminopimelate + D-Alanyl-D-alanine <=> ADP + Orthophosphate + UDP-N-acetylmuramoyl-L-alanyl-D-glutamyl-6-carboxy-L-lysyl-D-alanyl-D-alanine (R04617, EC 6.3.2.10). Catalysed by UDP-N-acetylmuramoyl-tripeptide--D-alanyl-D-alanine ligase: GSF67_09985.

Modules complete in this genome
  Lysine biosynthesis, succinyl-DAP pathway, aspartate => lysine (M00016)
